Path2Models BMID000000142324: Valine, leucine and isoleucine degradation
Organism: Borrelia garinii BgVir
2 reactions and 2 genes.
The model assigns no subsystems; reactions are grouped by the KEGG pathway of their KEGG reaction, so a group may be only a fragment of its pathway. Arrows are two-way because the pipeline did not curate directions.

1. acetyl-CoA:acetoacetyl-CoA C-acetyltransferase (thioester-hydrolysing, carboxymethyl-forming), EC 2.3.3.10, 4.1.3.5
   H(+) + CoA + (3S)-3-hydroxy-3-methylglutaryl-CoA(5-) <=> acetoacetyl-CoA(4-) + H2O + acetyl-CoA(4-)  (intracellular)
   Genes: KK9_RS03415
   KEGG R01978

2. Acetyl-CoA:acetyl-CoA C-acetyltransferase, EC 2.3.1.16, 2.3.1.9
   CoA + acetoacetyl-CoA(4-) <=> 2 acetyl-CoA(4-)  (intracellular)
   Genes: KK9_RS00530
   KEGG R00238